Nucleotide Salvage Pathway in Burkholderia gladioli
Subsystem of Burkholderia.gladioli_20_model (LanCong07/maize), a genome-scale metabolic model of Burkholderia gladioli. It holds 20 reactions and 5 genes.
The model file names no subsystems; reactions are grouped by the subsystem or pathway that their identifiers have in BiGG, VMH, KEGG or MetaCyc, so a group may be only a fragment of its pathway.

1. Adentylate kinase (GTP), EC 2.7.4.10, 2.7.4.4
   AMP + GTP <-> ADP + GDP  (cytosol)

2. Ap4A synthetase, EC 2.7.7
   2 ATP + H+ -> P1,P4-Bis(5'-adenosyl) tetraphosphate + Diphosphate  (cytosol)
   Genes: bin2_fa_40

3. Ap4A hydrolase, EC 3.6.1.41
   P1,P4-Bis(5'-adenosyl) tetraphosphate + H2O -> 2 ADP + 2 H+  (cytosol)

4. Cytidylate kinase (CMP), EC 2.7.4.14, 2.7.4.25
   ATP + CMP <-> ADP + CDP  (cytosol)

5. Pyruvate kinase(4), EC 2.7.1.40
   CDP + H+ + Phosphoenolpyruvate -> CTP + Pyruvate  (cytosol)
   Genes: bin2_fa_49

6. Ribonucleoside-diphosphate reductase (CDP), EC 1.17.4.1
   CDP + Reduced thioredoxin -> DCDP + H2O + Oxidized thioredoxin  (cytosol)
   Genes: bin2_fa_36

7. Nucleoside-diphosphate kinase (ATP:dCDP), EC 2.7.4.6
   ATP + DCDP <-> ADP + DCTP  (cytosol)

8. DTMP kinase, EC 2.7.4.12, 2.7.4.13, 2.7.4.9
   ATP + DTMP <-> ADP + DTDP  (cytosol)

9. RE2954
   DTDP + H+ + Phosphoenolpyruvate -> DTTP + Pyruvate  (cytosol)
   Genes: bin2_fa_49

10. Guanylate kinase (GMP:ATP), EC 2.7.4.8
   ATP + GMP <-> ADP + GDP  (cytosol)

11. 5'-nucleotidase (AMP), EC 3.1.3.5
   AMP + H2O -> Adenosine + Phosphate  (cytosol)
   Genes: bin2_fa_28

12. Adenosine kinase, EC 2.7.1.20, 2.7.1.74
   Adenosine + ATP -> ADP + AMP + H+  (cytosol)

13. Nucleoside-triphosphatase (GTP), EC 3.6.1.15, 3.6.1.5, 3.6.5.1, 3.6.5.2, 3.6.5.3, 3.6.5.4, 3.6.5.5, 3.6.5.6
   GTP + H2O -> GDP + H+ + Phosphate  (cytosol)
   Genes: bin2_fa_12

14. Pyruvate kinase(2), EC 2.7.1.40
   H+ + Phosphoenolpyruvate + UDP -> Pyruvate + UTP  (cytosol)
   Genes: bin2_fa_49

15. Pyruvate kinase(3), EC 2.7.1.40
   GDP + H+ + Phosphoenolpyruvate -> GTP + Pyruvate  (cytosol)
   Genes: bin2_fa_49

16. Ribonucleoside-diphosphate reductase (ADP), EC 1.17.4.1
   ADP + Reduced thioredoxin -> DADP + H2O + Oxidized thioredoxin  (cytosol)
   Genes: bin2_fa_36

17. Ribonucleoside-diphosphate reductase (GDP), EC 1.17.4.1
   GDP + Reduced thioredoxin -> DGDP + H2O + Oxidized thioredoxin  (cytosol)
   Genes: bin2_fa_36

18. Ribonucleoside-diphosphate reductase (UDP), EC 1.17.4.1
   Reduced thioredoxin + UDP -> DUDP + H2O + Oxidized thioredoxin  (cytosol)
   Genes: bin2_fa_36

19. Ribonucleoside triphosphate reductase  ATP, EC 1.17.4.2
   ATP + Reduced thioredoxin -> DATP + H2O + Oxidized thioredoxin  (cytosol)

20. UMP kinase, EC 2.7.4.14, 2.7.4.22, 2.7.4.4
   ATP + UMP <-> ADP + UDP  (cytosol)

Genes: bin2_fa_40, bin2_fa_28, bin2_fa_12, bin2_fa_49, bin2_fa_36